# Methane metabolism - Bacillus cereus ATCC 10987
KEGG pathway bca00680
Organism: Bacillus cereus ATCC 10987 (Prokaryotes > Bacteria > Bacilli > Bacillus)
Genes are placed on KEGG's reference pathway by orthology. The organism may not use every step.
Class: Metabolism > Energy metabolism

Methane is metabolized principally by methanotrophs and methanogens in the global carbon cycle. Methanotrophs consume methane as the only source of carbon, while methanogens produce methane as a metabolic byproduct. Methylotrophs, which are microorganisms that can obtain energy for growth by oxidizing one-carbon compounds, such as methanol and methane, are situated between methanotrophs and methanogens. Methanogens can obtain energy for growth by converting a limited number of substrates to methane under anaerobic conditions. Three types of methanogenic pathways are known: CO2 to methane, methanol to methane, and acetate to methane. Methanogens use 2-mercaptoethanesulfonate (CoM; coenzyme M) as the terminal methyl carrier in methanogenesis and have four enzymes for CoM biosynthesis. Coenzyme B-Coenzyme M heterodisulfide reductase (Hdr), requiring for the final reaction steps of methanogenic pathway, is divided into two types: cytoplasmic HdrABC in most methanogens and membrane-bound HdrED in Methanosarcina species. In methanotrophs and methyltrophs methane is oxidized to form formaldehyde, which is at the diverging point for further oxidation to CO2 for energy source and assimilation for biosynthesis. There are three pathways that convert formaldehyde to C2 or C3 compounds: serine pathway, ribulose monophosphate pathway, and xylulose monophosphate pathway. The first two pathways are found in prokaryotes and the third is found in yeast. As a special case of methylotrophs, various amines can be used as carbon sources in trimethylamine metabolism.

[Serine biosynthesis, glycerate-3P => serine (module M00020, partly present)]
1) 3-Phospho-D-glycerate => 3-Phosphonooxypyruvate. 3-Phospho-D-glycerate + NAD+ <=> 3-Phosphonooxypyruvate + NADH + H+ (R01513, EC 1.1.1.95). Catalysed by D-3-phosphoglycerate dehydrogenase / 2-oxoglutarate reductase: BCE_3284.
2) 3-Phosphonooxypyruvate => O-Phospho-L-serine. O-Phospho-L-serine + 2-Oxoglutarate <=> 3-Phosphonooxypyruvate + L-Glutamate (R04173, EC 2.6.1.52). Catalysed by phosphoserine aminotransferase: serC (BCE_3285).
3) O-Phospho-L-serine => L-Serine. Reaction R00582. No gene is listed for this step.

[Formaldehyde assimilation, ribulose monophosphate pathway (module M00345, partly present)]
1) D-Ribulose 5-phosphate + Formaldehyde => D-arabino-Hex-3-ulose 6-phosphate. Reaction R05338. No gene is listed for this step.
2) D-arabino-Hex-3-ulose 6-phosphate => D-Fructose 6-phosphate. Reaction R05339. No gene is listed for this step.
3) D-Fructose 6-phosphate => D-Fructose 1,6-bisphosphate. ATP + D-Fructose 6-phosphate <=> ADP + D-Fructose 1,6-bisphosphate (R00756, EC 2.7.1.11). Catalysed by 6-phosphofructokinase 1: pfk (BCE_4730).
4) D-Fructose 1,6-bisphosphate <=> D-Glyceraldehyde 3-phosphate. D-Fructose 1,6-bisphosphate <=> Glycerone phosphate + D-Glyceraldehyde 3-phosphate (R01068, EC 4.1.2.13). Catalysed by fructose-bisphosphate aldolase, class II: fba (BCE_5465).

[Further reactions]
  Glycine => L-Serine. 5,10-Methylenetetrahydrofolate + Glycine + H2O <=> Tetrahydrofolate + L-Serine (R00945, EC 2.1.2.1). Catalysed by glycine hydroxymethyltransferase: glyA (BCE_5441).
  2-Phospho-D-glycerate <=> Phosphoenolpyruvate. 2-Phospho-D-glycerate <=> Phosphoenolpyruvate + H2O (R00658, EC 4.2.1.11). Catalysed by enolase 1/2/3: eno (BCE_5238).
  Oxaloacetate => (S)-Malate. (S)-Malate + NAD+ <=> Oxaloacetate + NADH + H+ (R00342, EC 1.1.1.37). Catalysed by malate dehydrogenase: mdh (BCE_4723).
  Acetate <=> Acetyl phosphate. ATP + Acetate <=> ADP + Acetyl phosphate (R00315, EC 2.7.2.1). Catalysed by acetate kinase: ackA (BCE_4773).
  Acetyl phosphate <=> Acetyl-CoA. Acetyl-CoA + Orthophosphate <=> CoA + Acetyl phosphate (R00230, EC 2.3.1.8). Catalysed by phosphate acetyltransferase: pta (BCE_5516).
  Acetate <=> Acetyl-CoA. ATP + Acetate + CoA <=> AMP + Diphosphate + Acetyl-CoA (R00235, EC 6.2.1.1). Catalysed by acetyl-CoA synthetase: BCE_2554, BCE_4781, acsA (BCE_4801).
  (2R)-3-Sulfolactate => 3-Sulfopyruvate. (2R)-3-Sulfolactate + NAD+ <=> 3-Sulfopyruvate + NADH + H+ (R07136, EC 1.1.1.37). Catalysed by malate dehydrogenase: mdh.
  D-Fructose 1,6-bisphosphate => D-Fructose 6-phosphate. D-Fructose 1,6-bisphosphate + H2O <=> D-Fructose 6-phosphate + Orthophosphate (R00762, EC 3.1.3.11). Catalysed by fructose-1,6-bisphosphatase II: fbp (BCE_5099), fbp (BCE_5462).
  L-Serine => 5,10-Methylenetetrahydromethanopterin. L-Serine + 5,6,7,8-Tetrahydromethanopterin <=> 5,10-Methylenetetrahydromethanopterin + Glycine + H2O (R09099, EC 2.1.2.1). Catalysed by glycine hydroxymethyltransferase: glyA.
  2-Phospho-D-glycerate <=> 3-Phospho-D-glycerate (R01518, EC 5.4.2.11, 5.4.2.12). Catalysed by 2,3-bisphosphoglycerate-dependent phosphoglycerate mutase: gpm (BCE_2520), BCE_2160, BCE_1822, BCE_5107, BCE_3778, gpmA (BCE_3765); 2,3-bisphosphoglycerate-independent phosphoglycerate mutase: gpmA (BCE_5239).
  Formate => CO2. Formate + NAD+ <=> H+ + CO2 + NADH (R00519, EC 1.17.1.9). Catalysed by formate dehydrogenase major subunit: BCE_3588, BCE_0655.
  S-(Hydroxymethyl)glutathione => S-Formylglutathione. S-(Hydroxymethyl)glutathione + NAD+ <=> S-Formylglutathione + NADH + H+ (R06983, EC 1.1.1.284). Catalysed by S-(hydroxymethyl)glutathione dehydrogenase / alcohol dehydrogenase: adhB (BCE_3145).

[Compounds on the reference map, across all species]
CO2; Pyruvate; Acetyl-CoA; Acetate; Oxaloacetate; Glycine; Glyoxylate; Formate; L-Serine; Formaldehyde; Phosphoenolpyruvate; L-Tyrosine; D-Fructose 6-phosphate; Tetrahydrofolate; Glycerone phosphate; D-Glyceraldehyde 3-phosphate; Methanol; 5,10-Methylenetetrahydrofolate; (S)-Malate; Hydroxypyruvate; Glycerone; 3-Phospho-D-glycerate; D-Ribulose 5-phosphate; Methylamine; Acetyl phosphate; D-Xylulose 5-phosphate; CO; D-Glycerate; 2-Oxoadipate; D-Fructose 1,6-bisphosphate; Tyramine; Dimethylamine; Trimethylamine; Sulfoacetaldehyde; 2-Phospho-D-glycerate; Methanofuran; Coenzyme F420; Formylmethanofuran; O-Phospho-L-serine; S-Formylglutathione; N-Methyl-L-glutamate; Reduced coenzyme F420; Trimethylamine N-oxide; 5,6,7,8-Tetrahydromethanopterin; 5-Formyl-5,6,7,8-tetrahydromethanopterin; Methane; 3-Phosphonooxypyruvate; Coenzyme M; 2-(Methylthio)ethanesulfonate; 5,10-Methenyltetrahydromethanopterin; L-Malyl-CoA; 5,10-Methylenetetrahydromethanopterin; 5-Methyl-5,6,7,8-tetrahydromethanopterin; Coenzyme B; 5-Amino-6-(1-D-ribitylamino)uracil; Coenzyme M 7-mercaptoheptanoylthreonine-phosphate heterodisulfide; 3-Sulfopyruvate; D-arabino-Hex-3-ulose 6-phosphate; (2R)-O-Phospho-3-sulfolactate; (2R)-3-Sulfolactate; S-(Hydroxymethyl)glutathione; (R)-(Homo)2-citrate; 2-Oxopimelate; 2-Oxosuberate; 7-Oxoheptanoic acid; 7-Mercaptoheptanoic acid; 7-Mercaptoheptanoylthreonine; (-)-threo-Iso(homo)2-citrate; (R)-(Homo)3-citrate; (-)-threo-Iso(homo)3-citrate; 5-Methyl-H4SPT; Tetrahydrosarcinapterin; Coenzyme F420-3; Coenzyme F420-1; Coenzyme F420-0; 7,8-Didemethyl-8-hydroxy-5-deazariboflavin; (2S)-Lactyl-2-diphospho-5'-guanosine; (2S)-2-Phospholactate; cis-(Homo)2-aconitate; cis-(Homo)3-aconitate; gamma-Glutamyltyramine; (5-Formylfuran-3-yl)methyl phosphate; [5-(Aminomethyl)furan-3-yl]methyl phosphate; [5-(Aminomethyl)furan-3-yl]methyl diphosphate; (4-{4-[2-(gamma-L-Glutamylamino)ethyl]phenoxymethyl}furan-2-yl)methanamine; 5-Amino-5-(4-hydroxybenzyl)-6-(D-ribitylimino)-5,6-dihydrouracil; Dehydro coenzyme F420-0; Enolpyruvoyl-2-diphospho-5'-guanosine

[Related pathways]
  Glycolysis / Gluconeogenesis; Pentose phosphate pathway; Glycine, serine and threonine metabolism; Lysine biosynthesis; Glyoxylate and dicarboxylate metabolism; Other carbon fixation pathways; Riboflavin metabolism; Folate biosynthesis; Nitrogen metabolism; Sulfur metabolism
